Glycine, serine and threonine metabolism in Lacticaseibacillus saniviri JCM 17471 = DSM 24301
Subsystem of Lactobacillus saniviri JCM 17471 = DSM 24301 (Tjmoutinho/Lactobacillus), a genome-scale metabolic model of Lacticaseibacillus saniviri JCM 17471 = DSM 24301. It holds 14 reactions and 12 genes.
The model file names no subsystems; reactions are grouped by the subsystem or pathway that their identifiers have in BiGG, VMH, KEGG or MetaCyc, so a group may be only a fragment of its pathway.

1. ATP:L-aspartate 4-phosphotransferase (rxn00337_c), EC 2.7.2.4
   ATP + L-Aspartate <=> ADP + 4-Phospho-L-aspartate  (cytosol)
   Genes: 1293598_._4_._peg_._1314

2. L-Aspartate-4-semialdehyde:NADP+ oxidoreductase (phosphorylating) (rxn01643_c), EC 1.2.1.11
   NADPH + H+ + 4-Phospho-L-aspartate => NADP + Phosphate + L-Aspartate4-semialdehyde  (cytosol)
   Genes: 1293598_._4_._peg_._1312 or 1293598_._4_._peg_._1312

3. ATP:(R)-glycerate 3-phosphotransferase (rxn01102_c), EC 2.7.1.31
   ATP + Glycerate <=> ADP + H+ + 3-Phosphoglycerate  (cytosol)
   Genes: 1293598_._4_._peg_._1952

4. 3-Phospho-D-glycerate:NAD+ 2-oxidoreductase (rxn01101_c), EC 1.1.1.95
   NAD + 3-Phosphoglycerate <=> NADH + H+ + 3-Phosphonooxypyruvate  (cytosol)
   Genes: 1293598_._4_._peg_._1416

5. D-Glycerate:NADP+ 2-oxidoreductase (rxn01013_c), EC 1.1.1.79, 1.1.1.81
   NADP + Glycerate <=> NADPH + H+ + Hydroxypyruvate  (cytosol)
   Genes: 1293598_._4_._peg_._725 or 1293598_._4_._peg_._725

6. D-Glycerate:NAD+ 2-oxidoreductase (rxn01011_c), EC 1.1.1.26, 1.1.1.29, 1.1.1.81
   NAD + Glycerate <=> NADH + H+ + Hydroxypyruvate  (cytosol)
   Genes: 1293598_._4_._peg_._725 or 1293598_._4_._peg_._725 or 1293598_._4_._peg_._725

7. rxn12191 (rxn12191_c), EC 1.1.1.-, 1.1.1.1
   NADP + Choline <=> NADPH + H+ + Betaine aldehyde  (cytosol)
   Genes: 1293598_._4_._peg_._1844

8. choline dehydrogenase (rxn10770_c), EC 1.1.1.1
   NAD + Choline <=> NADH + H+ + Betaine aldehyde  (cytosol)
   Genes: 1293598_._4_._peg_._1844

9. L-cystathionine cysteine-lyase (deaminating; 2-oxobutanoate-forming) (rxn00742_c), EC 4.4.1.1
   H2O + Cystathionine => NH3 + L-Cysteine + 2-Oxobutyrate  (cytosol)
   Genes: 1293598_._4_._peg_._1695

10. D-serine ammonia-lyase (rxn00166_c), EC 4.3.1.18
   D-Serine => NH3 + Pyruvate  (cytosol)
   Genes: 1293598_._4_._peg_._1192

11. S-Adenosyl-L-methionine:glycine N-methyltransferase (rxn00270_c), EC 2.1.1.156, 2.1.1.162, 2.1.1.20
   S-Adenosyl-homocysteine + H+ + Sarcosine => S-Adenosyl-L-methionine + Glycine  (cytosol)

12. 5,10-Methylenetetrahydrofolate:glycine hydroxymethyltransferase (rxn00692_c), EC 2.1.2.1
   H2O + Glycine + 5-10-Methylenetetrahydrofolate <=> L-Serine + Tetrahydrofolate  (cytosol)
   Genes: 1293598_._4_._peg_._108

13. L-serine ammonia-lyase (rxn00165_c), EC 4.2.1.13, 4.3.1.17, 4.3.1.19
   L-Serine => NH3 + Pyruvate  (cytosol)
   Genes: 1293598_._4_._peg_._201 and 1293598_._4_._peg_._202

14. S-aminomethyldihydrolipoylprotein:(6S)-tetrahydrofolate aminomethyltransferase (ammonia-forming) (rxn06600_c), EC 2.1.2.10
   Tetrahydrofolate + S-Aminomethyldihydrolipoylprotein => NH3 + 5-10-Methylenetetrahydrofolate + Dihydrolipolprotein  (cytosol)
   Genes: 1293598_._4_._peg_._1255